Flagellar assembly - Bacteroides fragilis NCTC 9343
KEGG pathway bfs02040
Organism: Bacteroides fragilis NCTC 9343 (Prokaryotes > Bacteria > Bacteroidota > Bacteroides)
The steps and any description are KEGG's general ones. This genome's genes are matched to them by orthology.
Class: Cellular Processes > Cell motility

[Genes]
- sigA (BF9343_2673): putative sigma factor A [K03086]
- BF9343_4052: putative RNA polymerase sigma-54 factor [K03092]
